One subsystem of 69713.4 (emmamglass/ProbioticsAndWomensHealth), a genome-scale metabolic model of Treponema socranskii subsp. buccale: 4 reactions and 5 genes.
The model file names no subsystems; reactions are grouped by the subsystem or pathway that their identifiers have in BiGG, VMH, KEGG or MetaCyc, so a group may be only a fragment of its pathway.
The model names genes by KEGG entries, such as bact:AB656_04325. These are probably homologs, not this organism's own genes.

reaction | equation | compartment | EC | gene rule | PMID
UDPglucose:1,2-diacylglycerol 3-D-glucosyltransferase | 1,2-Diacyl-sn-glycerol + UDP-glucose ⇌ Glcbeta1->3acyl2Gro + UDP | cytosol | 2.4.1.157, 2.4.1.336 | bact:AB656_04325 | -
UDPgalactose:1,2-diacylglycerol 3-beta-D-galactosyltransferase | UDP-galactose + 1,2-Diacyl-sn-glycerol ⇌ MGDG + UDP | cytosol | 2.4.1.46 | tbe:Trebr_1442 | -
Monoacylglycerol Acylhydrolase | Glyceride + H2O ⇌ Carboxylic acid + Glycerol + H+ | cytosol | 3.1.1.23, 3.1.1.79 | nod:FOH10_07100 or thb:N186_08475 | -
ATP:glycerol 3-phosphotransferase | ATP + Glycerol ⇌ ADP + H+ + Glycerol-3-phosphate | cytosol | 2.7.1.30 | cale:FDN13_08175 | -

Genes: bact:AB656_04325, tbe:Trebr_1442, nod:FOH10_07100, thb:N186_08475, cale:FDN13_08175

Subsystem: Glycerolipid metabolism